One subsystem of filtered-Reactions.tbl (DriesClose/Validation-PaRMMoSaHN), a genome-scale metabolic model of an organism or community that the file does not name: 4 reactions and 3 genes.

reaction | equation | compartment | EC | gene rule | PMID
ATP:L-aspartate 4-phosphotransferase | ATP + L-Aspartate ⇌ ADP + 4-Phospho-L-aspartate | cytosol | 2.7.2.4 | KMAKEL_11755 | -
L-Aspartate-4-semialdehyde:NADP+ oxidoreductase (phosphorylating) | Phosphate + NADP + L-Aspartate4-semialdehyde ⇌ H+ + NADPH + 4-Phospho-L-aspartate | cytosol | 1.2.1.11 | KMAKEL_01320 | -
L-Homoserine:NAD+ oxidoreductase | H+ + NADH + L-Aspartate4-semialdehyde → NAD + L-Homoserine | cytosol | 1.1.1.3 | KMAKEL_15745 | -
L-Homoserine:NADP+ oxidoreductase | H+ + NADPH + L-Aspartate4-semialdehyde → NADP + L-Homoserine | cytosol | 1.1.1.3 | KMAKEL_15745 | -

Subsystem: THRBIOSYN-GS